Cysteine and methionine metabolism in Lactiplantibacillus plantarum
Subsystem of Lactobacillus plantarum strain Nizo2802 (Tjmoutinho/Lactobacillus), a genome-scale metabolic model of Lactiplantibacillus plantarum. It holds 18 reactions and 18 genes.
The model file names no subsystems; reactions are grouped by the subsystem or pathway that their identifiers have in BiGG, VMH, KEGG or MetaCyc, so a group may be only a fragment of its pathway.

- Acetyl-CoA + L-Serine -> CoA + O-Acetyl-L-serine in the cytosol. acetyl-CoA:L-serine O-acetyltransferase (EC 2.3.1.30), encoded by 1590_._214_._peg_._935.
- H2O + 5-Methylthioadenosine <-> Adenine + 5-Methylthio-D-ribose in the cytosol. Methylthioadenosine methylthioribohydrolase (EC 3.2.2.16, 3.2.2.9), encoded by 1590_._214_._peg_._859 and 1590_._214_._peg_._859.
- H2O + S-Adenosyl-homocysteine <-> Adenine + S-Ribosylhomocysteine in the cytosol. S-Adenosyl-L-homocysteine homocysteinylribohydrolase (EC 3.2.2.9), encoded by 1590_._214_._peg_._859 and 1590_._214_._peg_._859.
- H2O + L-Cysteine -> NH3 + Pyruvate + H+ + H2S in the cytosol. L-Cysteine hydrogen-sulfide-lyase (deaminating; pyruvate-forming) (EC 4.1.99.1, 4.4.1.1, 4.4.1.28), encoded by 1590_._214_._peg_._934.
- H2S + O-Succinyl-L-homoserine -> Succinate + Homocysteine in the cytosol. O4-succinyl-L-homoserine:hydrogen sulfide S-(3-amino-3-carboxypropyl)transferase (EC 2.5.1.-, 2.5.1.48), encoded by 1590_._214_._peg_._821.
- S-Adenosyl-L-methionine + Homocysteine -> S-Adenosyl-homocysteine + L-Methionine + H+ in the cytosol. S-Adenosyl-L-methionine:L-homocysteine S-methyltransferase (EC 2.1.1.10), encoded by 1590_._214_._peg_._3121.
- H2O + S-Adenosyl-homocysteine <-> Homocysteine + Adenosine in the cytosol. S-Adenosyl-L-homocysteine hydrolase (EC 3.3.1.1), encoded by 1590_._214_._peg_._2809.
- Homocysteine + 5-Methyltetrahydropteroyltri-L-glutamate <-> L-Methionine + Tetrahydropteroyltri-L-glutamate in the cytosol. 5-Methyltetrahydropteroyltri-L-glutamate:L-homocysteine S-methyltransferase (EC 2.1.1.14), encoded by 1590_._214_._peg_._1280 or 1590_._214_._peg_._3176.
- H2O + ATP + L-Methionine -> Phosphate + PPi + S-Adenosyl-L-methionine + H+ in the cytosol. ATP:L-methionine S-adenosyltransferase (EC 2.5.1.6), encoded by 1590_._214_._peg_._3124.
- L-Glutamate + 4-methylthio 2-oxobutyrate <-> 2-Oxoglutarate + L-Methionine in the cytosol. 2-keto-4-methylthiobutyrate transamination (EC 2.6.1.5, 2.6.1.57), encoded by 1590_._214_._peg_._699.
- Homocysteine + 5-Methyltetrahydrofolate -> L-Methionine + Tetrahydrofolate in the cytosol. 5-Methyltetrahydrofolate:L-homocysteine S-methyltransferase (EC 2.1.1.13), no gene assigned.
- H2S + O-Acetyl-L-homoserine -> Acetate + Homocysteine in the cytosol. O-acetyl-L-homoserine:hydrogen sulfide S-(3-amino-3-carboxypropyl)transferase (EC 2.5.1.49, 4.2.99.10), encoded by 1590_._214_._peg_._821.
- L-Cysteine + O-Acetyl-L-homoserine <-> Acetate + H+ + Cystathionine in the cytosol. O-Acetyl-L-homoserine succinate-lyase (adding cysteine) (EC 2.5.1.48), encoded by 1590_._214_._peg_._751.
- Acetyl-CoA + L-Homoserine -> CoA + O-Acetyl-L-homoserine in the cytosol. Acetyl-CoA:L-homoserine O-acetyltransferase (EC 2.3.1.31), encoded by 1590_._214_._peg_._1660.
- H2S2O3 + O-Acetyl-L-homoserine + trdrd -> Acetate + H+ + Sulfite + Homocysteine + trdox in the cytosol. O-acetyl-L-homoserine acetate-lyase (L-homocysteine forming), encoded by 1590_._214_._peg_._821.
- NAD + 3-Mercaptolactate <-> NADH + H+ + Mercaptopyruvate in the cytosol. 3-Mercaptolactate:NAD+ oxidoreductase (EC 1.1.1.27), encoded by 1590_._214_._peg_._1652 or 1590_._214_._peg_._221 or 1590_._214_._peg_._2435 or 1590_._214_._peg_._355 or 1590_._214_._peg_._708.
- Succinyl-CoA + L-Homoserine -> CoA + O-Succinyl-L-homoserine in the cytosol. Succinyl-CoA:L-homoserine O-succinyltransferase (EC 2.3.1.46), encoded by 1590_._214_._peg_._820.
- H2O + O-Succinyl-L-homoserine -> NH3 + Succinate + H+ + 2-Oxobutyrate in the cytosol. O-Succinyl-L-homoserine succinate-lyase (deaminating; 2-oxobutanoate-forming) (EC 2.5.1.48, 4.3.1.-), encoded by 1590_._214_._peg_._751.

Genes: 1590_._214_._peg_._935, 1590_._214_._peg_._859, 1590_._214_._peg_._3121, 1590_._214_._peg_._821, 1590_._214_._peg_._1280, 1590_._214_._peg_._3176, 1590_._214_._peg_._934, 1590_._214_._peg_._3124, 1590_._214_._peg_._751, 1590_._214_._peg_._1660, 1590_._214_._peg_._1652, 1590_._214_._peg_._221, 1590_._214_._peg_._2435, 1590_._214_._peg_._355, 1590_._214_._peg_._708, 1590_._214_._peg_._699, 1590_._214_._peg_._2809, 1590_._214_._peg_._820